Diffusion in Pantoea dispersa
Subsystem of Pantoea.dispersa_18_model (LanCong07/maize), a genome-scale metabolic model of Pantoea dispersa. It holds 1 reaction.
The model file names no subsystems; reactions are grouped by the subsystem or pathway that their identifiers have in BiGG, VMH, KEGG or MetaCyc, so a group may be only a fragment of its pathway.

Boundary reactions, cytosol, leaves the system: Acetone.